Transport, Inner Membrane in Escherichia coli str. K-12 substr. MG1655 (part 1 of 3)
Subsystem of iML1515_plus_SACA (klamt-lab/SACA_calculations), a genome-scale metabolic model of Escherichia coli str. K-12 substr. MG1655. It holds 366 reactions and 258 genes.
The model file names no subsystems; reactions are grouped by the subsystem or pathway that their identifiers have in BiGG, VMH, KEGG or MetaCyc, so a group may be only a fragment of its pathway.

reaction | equation | compartment | EC | gene rule | PMID
SUCptspp: Sucrose transport via PEP:Pyr  (periplasm) | Phosphoenolpyruvate [cytosol] + Sucrose [periplasm] → Pyruvate [cytosol] + Sucrose 6-phosphate [cytosol] | several | - | crr [b2417] and ptsH [b2415] and ptsI [b2416] and murP [b2429] | -
PYRt2rpp: Pyruvate reversible transport via proton symport (periplasm) | H+ [periplasm] + Pyruvate [periplasm] ⇌ H+ [cytosol] + Pyruvate [cytosol] | several | - | - | -
TAURabcpp: Taurine transport via ABC system (periplasm) | ATP [cytosol] + H2O [cytosol] + Taurine [periplasm] → ADP [cytosol] + H+ [cytosol] + Phosphate [cytosol] + Taurine [cytosol] | several | 3.6.3.36 | tauA [b0365] and tauC [b0367] and tauB [b0366] | -
THMDt2pp_copy1: Thymidine transport in via proton symport (periplasm) | H+ [periplasm] + Thymidine [periplasm] → H+ [cytosol] + Thymidine [cytosol] | several | - | nupC [b2393] | -
THMDt2pp_copy2: Thymidine transport in via proton symport (periplasm) | H+ [periplasm] + Thymidine [periplasm] ⇌ H+ [cytosol] + Thymidine [cytosol] | several | - | xapB [b2406] | -
NMNt7pp: NMN transport via NMN glycohydrolase (periplasm) | H2O [cytosol] + NMN [periplasm] → H+ [cytosol] + Nicotinamide [cytosol] + Alpha-D-Ribose 5-phosphate [cytosol] | several | 3.2.2.14 | - | -
AKGt2rpp: 2-oxoglutarate reversible transport via symport (periplasm) | 2-Oxoglutarate [periplasm] + H+ [periplasm] ⇌ 2-Oxoglutarate [cytosol] + H+ [cytosol] | several | - | kgtP [b2587] | -
XYLt2pp: D-xylose transport in via proton symport (periplasm) | H+ [periplasm] + D-Xylose [periplasm] → H+ [cytosol] + D-Xylose [cytosol] | several | - | xylE [b4031] | -
THMabcpp: Thiamine transport via ABC system (periplasm) | ATP [cytosol] + H2O [cytosol] + Thiamin [periplasm] → ADP [cytosol] + H+ [cytosol] + Phosphate [cytosol] + Thiamin [cytosol] | several | - | thiQ [b0066] and thiB [b0068] and thiP [b0067] | -
TREptspp: Trehalose transport via PEP:Pyr PTS (periplasm) | Phosphoenolpyruvate [cytosol] + Trehalose [periplasm] → Pyruvate [cytosol] + Alpha,alpha'-Trehalose 6-phosphate [cytosol] | several | 2.7.1.69 | crr [b2417] and treB [b4240] and ptsI [b2416] and ptsH [b2415] | -
XANtpp: Xanthine reversible transport (periplasm) | Xanthine [periplasm] ⇌ Xanthine [cytosol] | several | - | - | -
URIt2pp_copy1: Uridine transport in via proton symport (periplasm) | H+ [periplasm] + Uridine [periplasm] → H+ [cytosol] + Uridine [cytosol] | several | - | nupC [b2393] | -
URIt2pp_copy2: Uridine transport in via proton symport (periplasm) | H+ [periplasm] + Uridine [periplasm] ⇌ H+ [cytosol] + Uridine [cytosol] | several | - | xapB [b2406] | -
XTSNt2rpp: Xanthosine transport via proton symport (periplasm) | H+ [periplasm] + Xanthosine [periplasm] ⇌ H+ [cytosol] + Xanthosine [cytosol] | several | - | xapB [b2406] | -
XYLabcpp: D-xylose transport via ABC system (periplasm) | ATP [cytosol] + H2O [cytosol] + D-Xylose [periplasm] → ADP [cytosol] + H+ [cytosol] + Phosphate [cytosol] + D-Xylose [cytosol] | several | - | xylH [b3568] and xylF [b3566] and xylG [b3567] | -
XYLUt2pp: L-xylulose transport in via proton symport (periplasm) | H+ [periplasm] + L-Xylulose [periplasm] → H+ [cytosol] + L-Xylulose [cytosol] | several | - | yiaM [b3577] and yiaN [b3578] and yiaO [b3579] | -
CBL1abcpp: Cob(1)alamin transport via ABC system (periplasm) | ATP [cytosol] + Cob(I)alamin [periplasm] + H2O [cytosol] → ADP [cytosol] + Cob(I)alamin [cytosol] + H+ [cytosol] + Phosphate [cytosol] | several | 3.6.3.33 | btuD [b1709] and btuF [b0158] and btuC [b1711] | -
ACACt2pp: Acetoacetate transport via proton symport  (periplasm) | Acetoacetate [periplasm] + H+ [periplasm] ⇌ Acetoacetate [cytosol] + H+ [cytosol] | several | - | atoE [b2223] | -
ACGAptspp: N-Acetyl-D-glucosamine transport via PEP:Pyr PTS  (periplasm) | N-Acetyl-D-glucosamine [periplasm] + Phosphoenolpyruvate [cytosol] → N-Acetyl-D-glucosamine 6-phosphate [cytosol] + Pyruvate [cytosol] | several | - | ptsH [b2415] and ptsI [b2416] and nagE [b0679] | -
ACMANAptspp: N-acetyl-D-mannosamine transport via PTS  (periplasm) | N-Acetyl-D-mannosamine [periplasm] + Phosphoenolpyruvate [cytosol] → N-Acetyl-D-mannosamine 6-phosphate [cytosol] + Pyruvate [cytosol] | several | - | ptsH [b2415] and manY [b1818] and ptsI [b2416] and manX [b1817] and manZ [b1819] | -
ACNAMt2pp: N-acetylneuraminate proton symport (periplasm) | N-Acetylneuraminate [periplasm] + H+ [periplasm] → N-Acetylneuraminate [cytosol] + H+ [cytosol] | several | - | nanT [b3224] | -
DAPabcpp: M-diaminopimelic acid ABC transport (periplasm) | Meso-2,6-Diaminoheptanedioate [periplasm] + ATP [cytosol] + H2O [cytosol] → Meso-2,6-Diaminoheptanedioate [cytosol] + ADP [cytosol] + H+ [cytosol] + Phosphate [cytosol] | several | - | - | -
ACt4pp: Na+/Acetate symport (periplasm) | Acetate [periplasm] + Sodium [periplasm] → Acetate [cytosol] + Sodium [cytosol] | several | - | actP [b4067] | -
ACt2rpp: Acetate reversible transport via proton symport (periplasm) | Acetate [periplasm] + H+ [periplasm] ⇌ Acetate [cytosol] + H+ [cytosol] | several | - | satP [b0010] | -
ADEt2rpp: Adenine transport via proton symport (reversible) (periplasm) | Adenine [periplasm] + H+ [periplasm] ⇌ Adenine [cytosol] + H+ [cytosol] | several | - | adeQ [b3664] | -
CO2tpp: CO2 transporter via diffusion (periplasm) | CO2 [periplasm] ⇌ CO2 [cytosol] | several | - | none (spontaneous) | -
DHAtpp: Dihydroxyacetone transport via facilitated diffusion (periplasm) | Dihydroxyacetone [periplasm] ⇌ Dihydroxyacetone [cytosol] | several | - | - | -
ADNt2pp_copy1: Adenosine transport in via proton symport (periplasm) | Adenosine [periplasm] + H+ [periplasm] → Adenosine [cytosol] + H+ [cytosol] | several | - | nupC [b2393] | -
ADNt2pp_copy2: Adenosine transport in via proton symport (periplasm) | Adenosine [periplasm] + H+ [periplasm] ⇌ Adenosine [cytosol] + H+ [cytosol] | several | - | xapB [b2406] | -
ALLabcpp: D-allose transport via ABC system (periplasm) | D-Allose [periplasm] + ATP [cytosol] + H2O [cytosol] → ADP [cytosol] + D-Allose [cytosol] + H+ [cytosol] + Phosphate [cytosol] | several | - | alsA [b4087] and alsB [b4088] and alsC [b4086] | -
ALLTNt2rpp: Allantoin transport in via proton symport (periplasm) | Allantoin [periplasm] + H+ [periplasm] ⇌ Allantoin [cytosol] + H+ [cytosol] | several | - | allW [b0511] | -
ASCBptspp: L-ascorbate transport via PEP:Pyr PTS (periplasm) | L-Ascorbate [periplasm] + Phosphoenolpyruvate [cytosol] → L-ascorbate-6-phosphate [cytosol] + Pyruvate [cytosol] | several | - | ulaC [b4195] and ulaA [b4193] and ptsH [b2415] and ptsI [b2416] and ulaB [b4194] | -
ASNt2rpp: L-asparagine reversible transport via proton symport (periplasm) | L-Asparagine [periplasm] + H+ [periplasm] ⇌ L-Asparagine [cytosol] + H+ [cytosol] | several | - | ansP [b1453] | -
ASPabcpp: L-aspartate transport via ABC system (periplasm) | L-Aspartate [periplasm] + ATP [cytosol] + H2O [cytosol] → ADP [cytosol] + L-Aspartate [cytosol] + H+ [cytosol] + Phosphate [cytosol] | several | 3.6.3.21 | gltJ [b0654] and gltL [b0652] and gltI [b0655] and gltK [b0653] | -
SUCASPtpp: Succinate:aspartate antiporter (periplasm) | L-Aspartate [periplasm] + Succinate [cytosol] ⇌ L-Aspartate [cytosol] + Succinate [periplasm] | several | - | dcuC [b0621] | -
ASPtpp: L-aspartate uptake via facillitated diffusion | L-Aspartate [periplasm] ⇌ L-Aspartate [cytosol] | several | - | dauA [b1206] | -
SUCCt2_2pp: Succinate transport via proton symport (2 H) (periplasm) | 2 H+ [periplasm] + Succinate [periplasm] → 2 H+ [cytosol] + Succinate [cytosol] | several | - | satP [b0010] | -
SUCFUMtpp: Succinate:fumarate antiporter (periplasm) | Fumarate [periplasm] + Succinate [cytosol] ⇌ Fumarate [cytosol] + Succinate [periplasm] | several | - | dcuA [b4138] | -
FUMt1pp: Fumarate transport via diffusion in (periplasm) | Fumarate [periplasm] ⇌ Fumarate [cytosol] | several | - | dauA [b1206] | -
TARTRt7pp: Tartrate/succinate antiporter (periplasm) | Succinate [cytosol] + L-tartrate [periplasm] ⇌ Succinate [periplasm] + L-tartrate [cytosol] | several | - | ttdT [b3063] | -
SUCCt2_3pp: Succintate transport via proton symport (3 H) (periplasm) | 3 H+ [periplasm] + Succinate [periplasm] → 3 H+ [cytosol] + Succinate [cytosol] | several | - | dcuA [b4138] | -
CITt7pp: Citrate transport via succinate antiport (periplasm) | Citrate [periplasm] + Succinate [cytosol] → Citrate [cytosol] + Succinate [periplasm] | several | - | citT [b0612] | -
CITt3pp: Citrate transport out via proton antiport (periplasm) | Citrate [cytosol] + H+ [periplasm] → Citrate [periplasm] + H+ [cytosol] | several | - | - | -
SUCMALtpp: Succinate:malate antiporter (periplasm) | L-Malate [periplasm] + Succinate [cytosol] ⇌ L-Malate [cytosol] + Succinate [periplasm] | several | - | dcuC [b0621] | -
MALt3pp: L-malate transport out via proton antiport (periplasm) | H+ [periplasm] + L-Malate [cytosol] → H+ [cytosol] + L-Malate [periplasm] | several | - | - | -
MALt2_2pp: Malate transport via proton symport (2 H) (periplasm) | 2 H+ [periplasm] + L-Malate [periplasm] → 2 H+ [cytosol] + L-Malate [cytosol] | several | - | dctA [b3528] | -
MALt2_3pp: Malate transport via proton symport (3 H) (periplasm) | 3 H+ [periplasm] + L-Malate [periplasm] → 3 H+ [cytosol] + L-Malate [cytosol] | several | - | dcuA [b4138] | -
SUCTARTtpp: Succinate:D-tartrate antiporter (periplasm) | Succinate [cytosol] + D-tartrate [periplasm] ⇌ Succinate [periplasm] + D-tartrate [cytosol] | several | - | dcuB [b4123] | -
SUCCt1pp: Succinate transport via diffusion in (periplasm) | Succinate [periplasm] ⇌ Succinate [cytosol] | several | - | dauA [b1206] | -
ASPt2pp: L-aspartate transport in via proton symport (periplasm) | L-Aspartate [periplasm] + H+ [periplasm] → L-Aspartate [cytosol] + H+ [cytosol] | several | - | gltP [b4077] | -
GUAtpp: Guanine transport via diffusion (periplasm) | Guanine [periplasm] ⇌ Guanine [cytosol] | several | - | ghxP [b4064] | -
ASPt2_2pp: Aspartate transport via proton symport (2 H) (periplasm) | L-Aspartate [periplasm] + 2 H+ [periplasm] → L-Aspartate [cytosol] + 2 H+ [cytosol] | several | - | dctA [b3528] | -
HYXNtpp: Hypoxanthine transport (periplasm) | Hypoxanthine [periplasm] ⇌ Hypoxanthine [cytosol] | several | - | ghxQ [b4464] | -
NACtpp: Nicotinic acid uptake (periplasm) | Nicotinate [periplasm] → Nicotinate [cytosol] | several | - | - | -
ASPt2_3pp: L-asparate transport via proton symport (3 H) (periplasm) | L-Aspartate [periplasm] + 3 H+ [periplasm] → L-Aspartate [cytosol] + 3 H+ [cytosol] | several | - | dcuB [b4123] | -
CRNt7pp: Carnitine/butyrobetaine antiporter (periplasm) | L-Carnitine [periplasm] + Gamma-butyrobetaine [cytosol] → L-Carnitine [cytosol] + Gamma-butyrobetaine [periplasm] | several | - | caiT [b0040] | -
CRNt2rpp: L-carnitine outward transport (H+ antiport) | L-Carnitine [periplasm] + H+ [periplasm] ⇌ L-Carnitine [cytosol] + H+ [cytosol] | several | - | proP [b4111] | -
DGSNt2pp: Deoxyguanosine transport in via proton symport (periplasm) | Deoxyguanosine [periplasm] + H+ [periplasm] → Deoxyguanosine [cytosol] + H+ [cytosol] | several | - | nupG [b2964] | -
DINSt2pp: Deoxyinosine transport in via proton symport (periplasm) | Deoxyinosine [periplasm] + H+ [periplasm] → Deoxyinosine [cytosol] + H+ [cytosol] | several | - | nupG [b2964] | -
DURIt2pp: Deoxyuridine transport in via proton symport (periplasm) | Deoxyuridine [periplasm] + H+ [periplasm] → Deoxyuridine [cytosol] + H+ [cytosol] | several | - | nupG [b2964] | -
FRUptspp: D-fructose transport via PEP:Pyr PTS (periplasm) | D-Fructose [periplasm] + Phosphoenolpyruvate [cytosol] → D-Fructose 1-phosphate [cytosol] + Pyruvate [cytosol] | several | - | ptsH [b2415] and fruA [b2167] and fruB [b2169] and ptsI [b2416] | -
FUCtpp: L-fucose transport via proton symport (periplasm) | L-Fucose [periplasm] + H+ [periplasm] ⇌ L-Fucose [cytosol] + H+ [cytosol] | several | - | fucP [b2801] | -
GALCTt2rpp: D-galactarte transport via proton symport, reversible (periplasm) | D-Galactarate [periplasm] + H+ [periplasm] ⇌ D-Galactarate [cytosol] + H+ [cytosol] | several | - | garP [b3127] | -
GALt2pp: D-galactose transport in via proton symport (periplasm) | D-Galactose [periplasm] + H+ [periplasm] → D-Galactose [cytosol] + H+ [cytosol] | several | - | galP [b2943] | -
FUMt2_2pp: Fumarate transport via proton symport (2 H) (periplasm) | Fumarate [periplasm] + 2 H+ [periplasm] → Fumarate [cytosol] + 2 H+ [cytosol] | several | - | dctA [b3528] | -
FUMt2_3pp: Fumarate transport via proton symport (3 H) (periplasm) | Fumarate [periplasm] + 3 H+ [periplasm] → Fumarate [cytosol] + 3 H+ [cytosol] | several | - | dcuC [b0621] | -
CSNt2pp: Cytosine transport in via proton symport (periplasm) | Cytosine [periplasm] + H+ [periplasm] → Cytosine [cytosol] + H+ [cytosol] | several | - | codB [b0336] | -
CYNTt2pp: Cyanate transport via proton symport (periplasm) | Cyanate [periplasm] + H+ [periplasm] → Cyanate [cytosol] + H+ [cytosol] | several | - | cynX [b0341] | -
SBTptspp: D-sorbitol transport via PEP:Pyr PTS (periplasm) | Phosphoenolpyruvate [cytosol] + D-Sorbitol [periplasm] → Pyruvate [cytosol] + D-Sorbitol 6-phosphate [cytosol] | several | - | ptsI [b2416] and srlB [b2704] and srlE [b2703] and srlA [b2702] and ptsH [b2415] | -
CYTDt2pp_copy1: Cytidine transport in via proton symport (periplasm) | Cytidine [periplasm] + H+ [periplasm] → Cytidine [cytosol] + H+ [cytosol] | several | - | nupG [b2964] | -
CYTDt2pp_copy2: Cytidine transport in via proton symport (periplasm) | Cytidine [periplasm] + H+ [periplasm] ⇌ Cytidine [cytosol] + H+ [cytosol] | several | - | xapB [b2406] | -
DADNt2pp: Deoxyadenosine transport in via proton symport (periplasm) | Deoxyadenosine [periplasm] + H+ [periplasm] → Deoxyadenosine [cytosol] + H+ [cytosol] | several | - | nupG [b2964] | -
DCYTt2pp: Deoxycytidine transport in via proton symport (periplasm) | Deoxycytidine [periplasm] + H+ [periplasm] → Deoxycytidine [cytosol] + H+ [cytosol] | several | - | nupG [b2964] | -
ACALDtpp: Acetaldehyde reversible transport (periplasm) | Acetaldehyde [periplasm] ⇌ Acetaldehyde [cytosol] | several | - | none (spontaneous) | -
DDGLCNt2rpp: 2-dehydro-3-deoxy-D-gluconate transport via proton symport, reversible (periplasm) | 2-Dehydro-3-deoxy-D-gluconate [periplasm] + H+ [periplasm] ⇌ 2-Dehydro-3-deoxy-D-gluconate [cytosol] + H+ [cytosol] | several | - | kdgT [b3909] | -
BUTSO3abcpp: Butanesulfonate transport via ABC system (periplasm) | ATP [cytosol] + Butanesulfonate [periplasm] + H2O [cytosol] → ADP [cytosol] + Butanesulfonate [cytosol] + H+ [cytosol] + Phosphate [cytosol] | several | - | tauB [b0366] and tauA [b0365] and tauC [b0367] | -
ETHSO3abcpp: Ethanesulfonate transport via ABC system (periplasm) | ATP [cytosol] + Ethanesulfonate [periplasm] + H2O [cytosol] → ADP [cytosol] + Ethanesulfonate [cytosol] + H+ [cytosol] + Phosphate [cytosol] | several | - | ssuC [b0934] and ssuB [b0933] and ssuA [b0936] | -
BUTt2rpp: Butyrate transport via proton symport, reversible (periplasm) | Butyrate (n-C4:0) [periplasm] + H+ [periplasm] ⇌ Butyrate (n-C4:0) [cytosol] + H+ [cytosol] | several | - | atoE [b2223] | -
FEENTERtpp: Enterochelin transport (secretion) | Enterochelin [cytosol] + H+ [periplasm] → Enterochelin [periplasm] + H+ [cytosol] | several | - | entS [b0591] | -
PTRCt2pp: Putrescine transport in via proton symport | H+ [periplasm] + Putrescine [periplasm] → H+ [cytosol] + Putrescine [cytosol] | several | - | plaP [b2014] | -
PTRCORNt7pp: Putrescine/ornithine antiporter (periplasm) | Ornithine [cytosol] + Putrescine [periplasm] ⇌ Ornithine [periplasm] + Putrescine [cytosol] | several | - | potE [b0692] | -
ORNabcpp: Ornithine transport via ABC system (periplasm) | ATP [cytosol] + H2O [cytosol] + Ornithine [periplasm] → ADP [cytosol] + H+ [cytosol] + Ornithine [cytosol] + Phosphate [cytosol] | several | 3.6.3.21 | hisM [b2307] and hisQ [b2308] and hisP [b2306] and argT [b2310] | -
ARGORNt7pp: Arginine/ornithine antiporter (periplasm) | L-Arginine [periplasm] + Ornithine [cytosol] ⇌ L-Arginine [cytosol] + Ornithine [periplasm] | several | - | ydgI [b1605] | -
ARGAGMt7pp: Arginine/agmatine antiport (periplasm) | Agmatine [cytosol] + L-Arginine [periplasm] ⇌ Agmatine [periplasm] + L-Arginine [cytosol] | several | - | adiC [b4115] | -
ARGt3pp: L-arginine transport out via proton antiport (cytoplasm to periplasm) | L-Arginine [cytosol] + H+ [periplasm] → L-Arginine [periplasm] + H+ [cytosol] | several | - | argO [b2923] | -
ARGabcpp: L-arginine transport via ABC system (periplasm) | L-Arginine [periplasm] + ATP [cytosol] + H2O [cytosol] → ADP [cytosol] + L-Arginine [cytosol] + H+ [cytosol] + Phosphate [cytosol] | several | 3.6.3.21 | artP [b0864] and artJ [b0860] and artI [b0863] and artQ [b0862] and artM [b0861] | -
SULFACabcpp: Sulfoacetate transport via ABC system (periplasm) | ATP [cytosol] + H2O [cytosol] + Sulfoacetate [periplasm] → ADP [cytosol] + H+ [cytosol] + Phosphate [cytosol] + Sulfoacetate [cytosol] | several | - | ssuC [b0934] and ssuB [b0933] and ssuA [b0936] | -
PHEMEabcpp: Protoheme transport via ABC system (periplasm) | ATP [cytosol] + H2O [cytosol] + Protoheme [cytosol] → ADP [cytosol] + H+ [cytosol] + Protoheme [periplasm] + Phosphate [cytosol] | several | 3.6.3.41 | ccmD [b2198] and ccmC [b2199] and ccmE [b2197] and ccmB [b2200] and ccmA [b2201] | -
METSOX1abcpp: L-methionine S-oxide transport via ABC system (periplasm) | ATP [cytosol] + H2O [cytosol] + L-Methionine Sulfoxide [periplasm] → ADP [cytosol] + H+ [cytosol] + L-Methionine Sulfoxide [cytosol] + Phosphate [cytosol] | several | - | - | -
CTBTt2rpp: Cronobetaine outward transport (H+ antiport) | Crotonobetaine [periplasm] + H+ [periplasm] ⇌ Crotonobetaine [cytosol] + H+ [cytosol] | several | - | proP [b4111] | -
PACALDt2rpp: Phenylacetaldehyde reversible transport via proton symport (periplasm) | H+ [periplasm] + Phenylacetaldehyde [periplasm] ⇌ H+ [cytosol] + Phenylacetaldehyde [cytosol] | several | - | - | -
LIPOt2pp: Lipoate transport via proton symport (periplasm) | H+ [periplasm] + Lipoate [periplasm] → H+ [cytosol] + Lipoate [cytosol] | several | - | - | -
ISETACabcpp: Isethionate transport via ABC system (periplasm) | ATP [cytosol] + H2O [cytosol] + Isethionic acid [periplasm] → ADP [cytosol] + H+ [cytosol] + Isethionic acid [cytosol] + Phosphate [cytosol] | several | - | ssuB [b0933] and ssuC [b0934] and ssuA [b0936] | -
INOSTt4pp: Na+/myo-inositol symporter (periplasm) | Myo-Inositol [periplasm] + Sodium [periplasm] → Myo-Inositol [cytosol] + Sodium [cytosol] | several | - | yidK [b3679] | -
METSOX2abcpp: L-methionine R-oxide transport via ABC system (periplasm) | ATP [cytosol] + H2O [cytosol] + L-methionine-R-sulfoxide [periplasm] → ADP [cytosol] + H+ [cytosol] + L-methionine-R-sulfoxide [cytosol] + Phosphate [cytosol] | several | - | - | -
MSO3abcpp: Methanesulfonate transport via ABC system (periplasm) | ATP [cytosol] + H2O [cytosol] + Methanesulfonate [periplasm] → ADP [cytosol] + H+ [cytosol] + Methanesulfonate [cytosol] + Phosphate [cytosol] | several | - | ssuB [b0933] and ssuA [b0936] and ssuC [b0934] | -
FALDtpp: Formaldehyde transport via diffusion (periplasm) | Formaldehyde [periplasm] ⇌ Formaldehyde [cytosol] | several | - | none (spontaneous) | -
SKMt2pp: Shikimate transport in via proton symport (periplasm) | H+ [periplasm] + Shikimate [periplasm] → H+ [cytosol] + Shikimate [cytosol] | several | - | shiA [b1981] | -
L_LACt2rpp: L-lactate reversible transport via proton symport (periplasm) | H+ [periplasm] + L-Lactate [periplasm] ⇌ H+ [cytosol] + L-Lactate [cytosol] | several | - | glcA [b2975] | -
MALTabcpp: Maltose transport via ABC system (periplasm) | ATP [cytosol] + H2O [cytosol] + Maltose [periplasm] → ADP [cytosol] + H+ [cytosol] + Maltose [cytosol] + Phosphate [cytosol] | several | 3.6.3.19 | malF [b4033] and malK [b4035] and malG [b4032] and malE [b4034] | -
MALTHXabcpp: Maltohexaose transport via ABC system (periplasm) | ATP [cytosol] + H2O [cytosol] + Maltohexaose [periplasm] → ADP [cytosol] + H+ [cytosol] + Maltohexaose [cytosol] + Phosphate [cytosol] | several | - | malE [b4034] and malG [b4032] and malF [b4033] and malK [b4035] | -
MALTPTabcpp: Maltopentaose transport via ABC system (periplasm) | ATP [cytosol] + H2O [cytosol] + Maltopentaose [periplasm] → ADP [cytosol] + H+ [cytosol] + Maltopentaose [cytosol] + Phosphate [cytosol] | several | - | malK [b4035] and malG [b4032] and malF [b4033] and malE [b4034] | -
MALTTRabcpp: Maltotriose transport via ABC system (periplasm) | ATP [cytosol] + H2O [cytosol] + Maltotriose [periplasm] → ADP [cytosol] + H+ [cytosol] + Maltotriose [cytosol] + Phosphate [cytosol] | several | 3.6.3 | malE [b4034] and malK [b4035] and malF [b4033] and malG [b4032] | -
MALTTTRabcpp: Maltotetraose transport via ABC system (periplasm) | ATP [cytosol] + H2O [cytosol] + Maltotetraose [periplasm] → ADP [cytosol] + H+ [cytosol] + Maltotetraose [cytosol] + Phosphate [cytosol] | several | 3.6.3 | malF [b4033] and malG [b4032] and malE [b4034] and malK [b4035] | -
MAN6Pt6_2pp: Mannose-6-phosphate transport via phosphate antiport (periplasm) | D-Mannose 6-phosphate [periplasm] + 2 Phosphate [cytosol] → D-Mannose 6-phosphate [cytosol] + 2 Phosphate [periplasm] | several | - | uhpT [b3666] | -
CPGNabcpp: Coprogen transport via ABC system (periplasm) | ATP [cytosol] + Coprogen [periplasm] + H2O [cytosol] → ADP [cytosol] + Coprogen [cytosol] + H+ [cytosol] + Phosphate [cytosol] | several | - | fhuC [b0151] and fhuB [b0153] and fhuD [b0152] | -
MANGLYCptspp: 2-O-alpha-mannosyl-D-glycerate transport via PEP:Pyr PTS (periplasm) | 2(alpha-D-Mannosyl)-D-glycerate [periplasm] + Phosphoenolpyruvate [cytosol] → 2(alpha-D-Mannosyl-6-phosphate)-D-glycerate [cytosol] + Pyruvate [cytosol] | several | - | ptsH [b2415] and mngA [b0731] and ptsI [b2416] | -
CBIuabcpp: Cobinamide transport via ABC system (uptake, periplasm) | ATP [cytosol] + Cobinamide [periplasm] + H2O [cytosol] → ADP [cytosol] + Cobinamide [cytosol] + H+ [cytosol] + Phosphate [cytosol] | several | 3.6.3.33 | btuC [b1711] and btuF [b0158] and btuD [b1709] | -
RMNtpp: L-rhamnose transport via proton symport (periplasm) | H+ [periplasm] + L-Rhamnose [periplasm] → H+ [cytosol] + L-Rhamnose [cytosol] | several | - | rhaT [b3907] | -
MNLptspp: Mannitol transport via PEP:Pyr PTS (periplasm) | D-Mannitol [periplasm] + Phosphoenolpyruvate [cytosol] → D-Mannitol 1-phosphate [cytosol] + Pyruvate [cytosol] | several | - | ptsH [b2415] and srlB [b2704] and srlA [b2702] and srlE [b2703] and ptsI [b2416] | -
NMNPtpp: NMN permease (periplasm) | NMN [periplasm] → NMN [cytosol] | several | - | pnuC [b0751] | -
PNTOt4pp: Pantothenate sodium symporter (periplasm) | Sodium [periplasm] + (R)-Pantothenate [periplasm] → Sodium [cytosol] + (R)-Pantothenate [cytosol] | several | - | panF [b3258] | -
METDabcpp: D-methionine transport via ABC system (periplasm) | ATP [cytosol] + H2O [cytosol] + D-Methionine [periplasm] → ADP [cytosol] + H+ [cytosol] + D-Methionine [cytosol] + Phosphate [cytosol] | several | - | metI [b0198] and metN [b0199] and metQ [b0197] | -
IDONt2rpp: L-idonate transport via proton symport, reversible (periplasm) | H+ [periplasm] + L-Idonate [periplasm] ⇌ H+ [cytosol] + L-Idonate [cytosol] | several | 3.6.3 | idnT [b4265] | -
PROabcpp: L-proline transport via ABC system (periplasm) | ATP [cytosol] + H2O [cytosol] + L-Proline [periplasm] → ADP [cytosol] + H+ [cytosol] + Phosphate [cytosol] + L-Proline [cytosol] | several | - | proV [b2677] and proW [b2678] and proX [b2679] | -
PROt2rpp: L-proline reversible transport via proton symport (periplasm) | H+ [periplasm] + L-Proline [periplasm] ⇌ H+ [cytosol] + L-Proline [cytosol] | several | - | proY [b0402] | -
PROt4pp: Na+/Proline-L symporter (periplasm) | Sodium [periplasm] + L-Proline [periplasm] → Sodium [cytosol] + L-Proline [cytosol] | several | - | putP [b1015] | -
PTRCabcpp: Putrescine transport via ABC system (periplasm) | ATP [cytosol] + H2O [cytosol] + Putrescine [periplasm] → ADP [cytosol] + H+ [cytosol] + Phosphate [cytosol] + Putrescine [cytosol] | several | 3.6.3.31 | potB [b1125] and potA [b1126] and potC [b1124] and potD [b1123] | -
LYXt2pp: L-Lyxose transport via proton symport (periplasm) | H+ [periplasm] + L-Lyxose [periplasm] → H+ [cytosol] + L-Lyxose [cytosol] | several | - | rhaT [b3907] | -
ADOCBLabcpp: Adenosylcobalamin transport via ABC system (periplasm) | Adenosylcobalamin [periplasm] + ATP [cytosol] + H2O [cytosol] → Adenosylcobalamin [cytosol] + ADP [cytosol] + H+ [cytosol] + Phosphate [cytosol] | several | - | btuD [b1709] and btuF [b0158] and btuC [b1711] | -
CRNabcpp: L-carnitine transport via ABC system (periplasm) | ATP [cytosol] + L-Carnitine [periplasm] + H2O [cytosol] → ADP [cytosol] + L-Carnitine [cytosol] + H+ [cytosol] + Phosphate [cytosol] | several | - | proX [b2679] and proV [b2677] and proW [b2678] | -
CTBTabcpp: Crotonobetaine transport via ABC system (periplasm) | ATP [cytosol] + Crotonobetaine [periplasm] + H2O [cytosol] → ADP [cytosol] + Crotonobetaine [cytosol] + H+ [cytosol] + Phosphate [cytosol] | several | - | proW [b2678] and proV [b2677] and proX [b2679] | -
FRUURt2rpp: D-fructuronate transport via proton symport, reversible (periplasm) | D-Fructuronate [periplasm] + H+ [periplasm] ⇌ D-Fructuronate [cytosol] + H+ [cytosol] | several | - | gntP [b4321] | -
RIBabcpp: D-ribose transport via ABC system (periplasm) | ATP [cytosol] + H2O [cytosol] + D-Ribose [periplasm] → ADP [cytosol] + H+ [cytosol] + Phosphate [cytosol] + D-Ribose [cytosol] | several | 3.6.3.17 | alsB [b4088] and alsC [b4086] and alsA [b4087] | -
GLYCAt2rpp: D-glycerate transport via proton symport, reversible (periplasm) | (R)-Glycerate [periplasm] + H+ [periplasm] ⇌ (R)-Glycerate [cytosol] + H+ [cytosol] | several | - | gudP [b2789] | -
GLYC3Pt6pp: Glycerol-3-phosphate : phosphate antiporter (periplasm) | Glycerol 3-phosphate [periplasm] + Phosphate [cytosol] → Glycerol 3-phosphate [cytosol] + Phosphate [periplasm] | several | - | glpT [b2240] | -
MMETt2pp: S-methylmethionine permease (periplasm) | H+ [periplasm] + S-Methyl-L-methionine [periplasm] → H+ [cytosol] + S-Methyl-L-methionine [cytosol] | several | - | mmuP [b0260] | -
GLYCLTt4pp: Glycolate transport via sodium symport (periplasm) | Glycolate [periplasm] + Sodium [periplasm] → Glycolate [cytosol] + Sodium [cytosol] | several | - | actP [b4067] | -
GLYCLTt2rpp: Glycolate transport via proton symport, reversible (periplasm) | Glycolate [periplasm] + H+ [periplasm] ⇌ Glycolate [cytosol] + H+ [cytosol] | several | - | glcA [b2975] | -
GLYCtpp: Glycerol transport via channel (periplasm) | Glycerol [cytosol] ⇌ Glycerol [periplasm] | several | - | glpF [b3927] | -